Exchange and demand reactions in an organism or community that the file does not name
Subsystem of iNovo_base_2022 (GLBRC/iNovo), a genome-scale metabolic model of an organism or community that the file does not name. It holds 33 reactions.

Boundary reactions, extracellular space, both ways: Fe2+; Ammonia; Orthophosphate; Sulfate; dihydrogen; water; Oxygen.

Boundary reactions, extracellular space, enters the system: D-glucose; p-Hydroxybenzoic acid; syringic acid; Syringaldehyde; vanillic acid; protocatechuic acid; Vanillin; ferulic acid; G-diketone; S-diketone; exSS-GGE; exSR-GGE; exRS-GGE; exRR-GGE.

Boundary reactions, cytosol, leaves the system: formaldehyde; Formate; acetate; CoA; Generic fatty acid; Methanol; Adenosine 3',5'-bisphosphate;; Carbon dioxide; 5'-Deoxyadenosine; S-Adenosyl-4-methylthio-2-oxobutanoate; Glycolaldehyde; Nicotinamide.